AGORA2 Streptococcus agalactiae FSL S3 608: Nucleotide salvage pathway
Organism: Streptococcus agalactiae FSL S3 608
4 reactions and 4 genes.

1. Adenine Phosphoribosyltransferase (ADPT), EC 2.4.2.7, 2.4.2.8
   Adenine + 5-Phospho-alpha-D-ribose 1-diphosphate → AMP + Diphosphate  (cytosol)
   Genes: SAG0017_RS0103520

2. Guanine Phosphoribosyltransferase (GUAPRT), EC 2.4.2.22, 2.4.2.7, 2.4.2.8
   Guanine + 5-Phospho-alpha-D-ribose 1-diphosphate → GMP + Diphosphate  (cytosol)
   Genes: SAG0017_RS0106600

3. Hypoxanthine Phosphoribosyltransferase (Hypoxanthine) (HXPRT), EC 2.4.2.8
   Hypoxanthine + 5-Phospho-alpha-D-ribose 1-diphosphate → IMP + Diphosphate  (cytosol)
   Genes: SAG0017_RS0106600

4. uracil phosphoribosyltransferase (UPPRT), EC 2.4.2.9
   5-Phospho-alpha-D-ribose 1-diphosphate + uracil → Diphosphate + UMP  (cytosol)
   Genes: SAG0017_RS0109445 and (SAG0017_RS0109445 or SAG0017_RS0104525)

Genes: SAG0017_RS0103520, SAG0017_RS0106600, SAG0017_RS0109445, SAG0017_RS0104525